Biotin metabolism in Helicobacter pylori Hp P 11b
Subsystem of AGORA2 Helicobacter pylori Hp P 11b, a genome-scale metabolic model of Helicobacter pylori Hp P 11b, version 2.01. It holds 8 reactions and 8 genes.
Reactions are grouped by the subsystem they have in other AGORA2 strains.

- L-alanine + H+ + Pimeloyl-CoA ⇌ 8-Amino-7-oxononanoate + CO2 + CoA in the cytoplasm. 8-amino-7-oxononanoate synthase (EC 2.3.1.47), no gene assigned.
- 8-Amino-7-oxononanoate + S-Adenosyl-L-methionine ⇌ S-Adenosyl-4-methylthio-2-oxobutanoate + 7,8-Diaminononanoate in the cytoplasm. adenosylmethionine-8-amino-7-oxononanoate transaminase (EC 2.6.1.62), encoded by 992106.3.1172.peg.
- ATP + CO2 + 7,8-Diaminononanoate → ADP + Dethiobiotin + 3 H+ + phosphate in the cytoplasm. dethiobiotin synthase (EC 6.3.3.3), encoded by 992106.3.113.peg.
- S-Adenosyl-L-methionine + Dethiobiotin + Sulfur → Biotin + 5-Deoxyadenosine + H+ + L-methionine in the cytoplasm. Biotin synthase (EC 2.8.1.6), encoded by 992106.3.4.peg.
- d-biotin d-sulfoxide + H+ + NADH → Biotin + H2O + NAD+ in the cytoplasm. Biotin sulfoxide reductase (EC 1.-.-.-), encoded by AYS50_RS04070 or WP_000028254.1.
- d-biotin d-sulfoxide + H+ + NADPH → Biotin + H2O + NADP+ in the cytoplasm. Biotin sulfoxide reductase (EC 1.-.-.-), encoded by WP_000028254.1 or AYS50_RS04070.
- Holocarboxylase (biotin covalent bound to Lys residue of apoC) + ATP + Bicarbonate → ADP + Carboxybiotin-carboxyl-carrier protein + H+ + phosphate in the cytoplasm. biotin-carboxyl-carrier-protein:carbon-dioxide ligase (ADP-forming), encoded by unknown gene and AYS50_RS03885 and AYS50_RS03890 and unknown gene.
- S-Adenosyl-L-methionine + Malonyl-CoA → S-Adenosyl-L-homocysteine + Malonyl-CoA methyl ester in the cytoplasm. Malonyl-CoA methyltransferase BioC (EC 2.1.1.197), encoded by 992106.3.1680_2.peg.